Pathway: Photosynthesis - antenna proteins - Leptolyngbya sp. 7M
KEGG pathway lept00196
Organism: Leptolyngbya sp. 7M (Prokaryotes > Bacteria > Cyanobacteriota > Leptolyngbya)
Derived from the reference map by orthology, which does not show that the pathway is active here.
Only part of this genome's gene assignments is listed here.
Class: Metabolism > Energy metabolism

## Genes
apcA (JVX88_21645): allophycocyanin alpha subunit [K02092]
JVX88_22215: phycobilisome linker polypeptide [K02094]
apcB (JVX88_24960): phycobilisome core component [K02097]
JVX88_12575: phycobilisome linker polypeptide [K02287]
cpeA (JVX88_14170): phycoerythrin alpha chain [K05376]
JVX88_17560: phycobiliprotein lyase [K05382]
